ecModel (SysBioChalmers/EnzymeConstrained_humanModels): Glycosphingolipid metabolism
Organism: Homo sapiens
20 reactions and 72 genes.
The model file names no subsystems; reactions are grouped by the subsystem or pathway that their identifiers have in BiGG, VMH, KEGG or MetaCyc, so a group may be only a fragment of its pathway.

reaction | equation | compartment | EC | gene rule | PMID
arm_HMR_0787: (arm) | glucosylceramide pool + H2O => pmet_HMR_0787 | lysosome | - | GBA1 or SAPCD1 | -
HMR_0792No1: (No1) | D-galactosyl-N-acylsphingosine [lysosome] + PAPS [lysosome] + 0.000257202 prot_Q99999 [extracellular] => PAP [lysosome] + sulfatide [lysosome] | several | - | GAL3ST1 | -
arm_HMR_0790: (arm) | H2O + sulfatide => pmet_HMR_0790 | lysosome | - | ARSD or ARSA or ARSL | -
HMR_0793No1: (No1) | D-galactosyl-N-acylsphingosine [lysosome] + H2O [lysosome] + 0.000182749 prot_P54803 [extracellular] => ceramide pool [lysosome] + glucose [lysosome] | several | - | GALC | -
HMR_0794No1: (No1) | dehydroepiandrosterone sulfate [cytosol] + H2O [cytosol] + 4.28669e-05 prot_P08842 [extracellular] => dehydroepiandrosterone [cytosol] + sulfate [cytosol] | several | - | STS | -
arm_HMR_0797: (arm) | H2O + SM pool => pmet_HMR_0797 | lysosome | - | SMPD3 or SMPD2 or SMPD4 or SMPD1 or ENPP7 | -
arm_HMR_0804: (arm) | globotriaosylceramide + H2O => pmet_HMR_0804 | lysosome | - | HEXB or HEXD or HEXA | -
arm_HMR_0808: (arm) | globoside + H2O => pmet_HMR_0808 | lysosome | - | HEXB or HEXD or HEXA | -
arm_HMR_0826: (arm) | GM3 + H2O => pmet_HMR_0826 | lysosome | - | NEU2 or NEU3 or NEU4 or NEU1 | -
HMR_0832No1: (No1) | GM1 [lysosome] + H2O [lysosome] + 1.90694e-06 prot_P16278 [extracellular] => galactose [lysosome] + GM2 [lysosome] | several | - | GLB1 | -
HMR_0835: HMR 0835 | GM2 + GM2A => GM2A-GM2 | lysosome | - | GM2A | -
arm_HMR_0836: (arm) | GM2A-GM2 + H2O => pmet_HMR_0836 | lysosome | - | HEXB or HEXD or HEXA | -
HMR_0914No1: (No1) | H2O [lysosome] + psychosine [lysosome] + 0.000182749 prot_P54803 [extracellular] => galactose [lysosome] + sphingosine [lysosome] | several | - | GALC | -
HMR_0919No1: (No1) | ceramide pool [cytosol] + UDP-galactose [cytosol] + 0.0152458 prot_Q16880 [extracellular] => D-galactosyl-N-acylsphingosine [cytosol] + UDP [cytosol] | several | - | UGT8 | -
arm_HMR_0924: (arm) | D-galactosyl-N-acylsphingosine + UDP-galactose => pmet_HMR_0924 | cytosol | - | GLT8D1 or B4GALT7 or PIGV or PIGB or POMGNT1 or B4GALT1 or UGGT2 or GALNT7 or B4GALT2 or A4GNT or B4GALT6 or PIGZ or GLT8D2 or B4GALT4 or GCNT7 or STT3A or UGGT1 or B4GALNT3 or PIGM or OGT or GBGT1 or B3GNT7 or B4GALT5 or B4GALT3 or B3GALT2 or B3GALNT2 or POGLUT1 or STT3B or B4GALNT2 or MGAT5B or B3GNT2 or B3GALT1 or FUT9 or POFUT3 or QTGAL or B3GNT4 or B3GNT5 or B3GNT8 or B3GNT3 or FUT7 or B4GALNT4 or B3GALT5 or B3GLCT or ENSG00000189366 or FUT4 or POFUT4 or B3GNT6 or B3GNT9 or ALG1L2 | -
HMR_0920No1: (No1) | ceramide pool [Golgi apparatus] + UDP-galactose [Golgi apparatus] + 0.0152458 prot_Q16880 [extracellular] => D-galactosyl-N-acylsphingosine [Golgi apparatus] + UDP [Golgi apparatus] | several | - | UGT8 | -
arm_HMR_0925: (arm) | D-galactosyl-N-acylsphingosine + UDP-galactose => pmet_HMR_0925 | Golgi apparatus | - | GLT8D1 or B4GALT7 or PIGV or PIGB or POMGNT1 or B4GALT1 or UGGT2 or GALNT7 or B4GALT2 or A4GNT or B4GALT6 or PIGZ or GLT8D2 or B4GALT4 or GCNT7 or STT3A or UGGT1 or B4GALNT3 or PIGM or OGT or GBGT1 or B3GNT7 or B4GALT5 or B4GALT3 or B3GALT2 or B3GALNT2 or POGLUT1 or STT3B or B4GALNT2 or MGAT5B or B3GNT2 or B3GALT1 or FUT9 or POFUT3 or QTGAL or B3GNT4 or B3GNT5 or B3GNT8 or B3GNT3 or FUT7 or B4GALNT4 or B3GALT5 or B3GLCT or ENSG00000189366 or FUT4 or POFUT4 or B3GNT6 or B3GNT9 or ALG1L2 | -
HMR_0921No1: (No1) | ceramide pool [endoplasmic reticulum] + UDP-galactose [endoplasmic reticulum] + 0.0152458 prot_Q16880 [extracellular] => D-galactosyl-N-acylsphingosine [endoplasmic reticulum] + UDP [endoplasmic reticulum] | several | - | UGT8 | -
arm_HMR_0926: (arm) | glucosylceramide pool + UDP-galactose => pmet_HMR_0926 | cytosol | - | GLT8D1 or B4GALT7 or PIGV or PIGB or POMGNT1 or B4GALT1 or UGGT2 or GALNT7 or B4GALT2 or A4GNT or B4GALT6 or PIGZ or GLT8D2 or B4GALT4 or GCNT7 or STT3A or UGGT1 or B4GALNT3 or PIGM or OGT or GBGT1 or B3GNT7 or B4GALT5 or B4GALT3 or B3GALT2 or B3GALNT2 or POGLUT1 or STT3B or B4GALNT2 or MGAT5B or B3GNT2 or B3GALT1 or FUT9 or POFUT3 or QTGAL or B3GNT4 or B3GNT5 or B3GNT8 or B3GNT3 or FUT7 or B4GALNT4 or B3GALT5 or B3GLCT or ENSG00000189366 or FUT4 or POFUT4 or B3GNT6 or B3GNT9 or ALG1L2 | -
RE2680GNo1: RE2680G (No1) | glucosylceramide pool [Golgi apparatus] + UDP-galactose [Golgi apparatus] + 5.46162e-08 prot_Q9UBX8 [extracellular] => H+ [Golgi apparatus] + LacCer pool [Golgi apparatus] + UDP [Golgi apparatus] | several | - | B4GALT6 | -